ecModel (Yeast-Species-GEMs, ec_yHMPu5000034710_Kluyveromyces_dobzhanskii_GEM): Exchange and demand reactions
Organism: an organism that the file does not name
494 reactions.

Boundary reactions, extracellular, leaves the system: (1->3)-beta-D-glucan; (R)-carnitine; (R)-lactate; (R)-mevalonate; (R)-pantothenate; (R,R)-2,3-butanediol; (S)-3-methyl-2-oxopentanoate; (S)-lactate; (S)-malate; 1-(sn-glycero-3-phospho)-1D-myo-inositol; 1-acylglycerophosphocholine; 2'-deoxyadenosine; 2'-deoxyguanosine; 2'-deoxyinosine; 2'-deoxyuridine; 2-isopropylmalate; 2-methylbutanal; 2-methylbutanol; 2-methylbutyl acetate; 2-oxoglutarate; 2-phenylethanol; 3-methylbutanal; 4-aminobenzoate; 5-aminolevulinate; 5-formyltetrahydrofolic acid; 7,8-diaminononanoate; 8-amino-7-oxononanoate; 9H-xanthine; acetaldehyde; acetate; adenine; adenosine 3',5'-bismonophosphate; adenosine; allantoate; allantoin; trehalose; alpha-D-glucosamine 6-phosphate; ammonium; biotin; carbon dioxide; choline; citrate; cytidine; cytosine; D-arabinose; D-fructose; D-galactose; D-galacturonate; D-glucitol; D-mannose; D-ribose; D-xylose; decanoate; deoxycytidine; dTTP; episterol; ergosterol; ethanol; ethanolamine; ethyl acetate; fecosterol; FMN; folate; formate; fumarate; gamma-aminobutyrate; glutathione disulfide; glutathione; glycerol; L-glycine; glycolaldehyde; glyoxylate; guanine; guanosine; H+; hexadecanal; hypoxanthine; indol-3-ylacetaldehyde; inosine; iron(2+); isoamyl acetate; isoamylol; isobutanol; isobutyl acetate; isobutyraldehyde; L-alanine; L-arabinitol; L-arabinose; L-arginine; L-asparagine; L-aspartate; L-cysteine; L-glucitol; L-glutamate; L-glutamine; L-histidine; L-homoserine; L-isoleucine; L-leucine; L-lysine; L-methionine; L-phenylalanine; L-proline; L-serine; L-sorbose; L-threonine; L-tryptophan; L-tyrosine; L-valine; lanosterol; laurate; maltose; myo-inositol; N,N'-diformyldityrosine; nicotinate; NMN; octanoate; ornithine; oxaloacetate; palmitate; palmitoleate; pectin; phenethyl acetate; phenylacetaldehyde; phosphate; potassium; putrescine; pyridoxine; pyruvate; riboflavin; S-adenosyl-L-methionine; S-methyl-L-methionine; sn-glycero-3-phosphocholine; sodium; spermidine; spermine; stearate; succinate; sucrose; sulphate; sulphite; taurine; TDP; thiamine; TMP; thymidine; tryptophol; uracil; urea; uridine.
Boundary reactions, extracellular, leaves the system: H2O; xanthosine; xylitol; zymosterol; 14-demethyllanosterol; ergosta-5,7,22,24(28)-tetraen-3beta-ol; butyrate; hexanoate; oleate; myristate; raffinose; melibiose; cysteamine; methanol; Ala-Gly; 3-oxalomalate(3-); 6-O-alpha-D-glucopyranosyl-D-fructofuranose; 5-dehydro-D-gluconate; D-tagatose; turanose; D-glucose 6-phosphate; alpha-maltotriose; D-glucose 1-phosphate; methyl alpha-D-glucopyranoside; D-Glucosamine; glycerone; Ala-Gln; Ala-Leu; Gly-Gln; Ala-His; Gly-Asn; Ala-Glu; Gly-Met; Ala-Asp; Gly-Glu; Ala-Thr; Met-Ala; L-citrulline; 2-aminobutanoate; choline phosphate; glycerol 1-phosphate; 2-phospho-D-glyceric acid; GMP; 3-phospho-serine; O-phosphonatooxy-D-serine(2-); diphosphate; triphosphate; phosphoenolpyruvate; N(omega)-phospho-L-arginine; carbamoyl phosphate; O-phosphoethanolamine; cysteamine S-phosphate; guanosine 2'-monophosphate; glycerol 2-phosphate(2-); 3'-GMP; 2-phosphoglycolate; 6-phospho-D-gluconate; D-mannose 6-phosphate; 2',3'-cyclic GMP; O(4)-phospho-L-tyrosine; O-phospho-L-threonine; 3-phosphonato-D-glycerate(3-); adenosine 2'-phosphate; 3'-AMP; 2',3'-cyclic AMP; D-mannose 1-phosphate; AMP; N(alpha)-acetyl-L-methionine; L-Methionine S-oxide; 3-sulfino-L-alanine; N-acetyl-L-cysteine; L-cysteate; 2-hydroxyethane-1-sulfonate; acetoacetate; N-acetyl-L-glutamate; UMP; CMP; thymidine 5'-monophosphate; thymidine 3'-monophosphate; cytidine 2'-phosphate; uridine 2'-phosphate; 3'-UMP; 2',3'-cyclic CMP; 2',3'-cyclic UMP; chloride; Cu2(+); Mn(2+); Zn(2+); Mg(2+); Ca(2+).
Boundary reactions, extracellular, closed by default: bicarbonate; D-glucose; oxygen; (1->3)-beta-D-glucan; (R)-carnitine; (R)-lactate; (R)-mevalonate; (R)-pantothenate; (R,R)-2,3-butanediol; (S)-3-methyl-2-oxopentanoate; (S)-lactate; (S)-malate; 1-(sn-glycero-3-phospho)-1D-myo-inositol; 1-acylglycerophosphocholine; 2'-deoxyadenosine; 2'-deoxyguanosine; 2'-deoxyinosine; 2'-deoxyuridine; 2-isopropylmalate; 2-methylbutanal; 2-methylbutanol; 2-methylbutyl acetate; 2-oxoglutarate; 2-phenylethanol; 3-methylbutanal; 4-aminobenzoate; 5-aminolevulinate; 5-formyltetrahydrofolic acid; 7,8-diaminononanoate; 8-amino-7-oxononanoate; 9H-xanthine; acetaldehyde; acetate; adenine; adenosine 3',5'-bismonophosphate; adenosine; allantoate; allantoin; trehalose; alpha-D-glucosamine 6-phosphate; bicarbonate; biotin; carbon dioxide; choline; citrate; cytidine; cytosine; D-arabinose; D-fructose; D-galactose; D-galacturonate; D-glucitol; D-mannose; D-ribose; D-xylose; decanoate; deoxycytidine; dTTP; episterol; ergosterol; ethanol; ethanolamine; ethyl acetate; fecosterol; FMN; folate; formate; fumarate; gamma-aminobutyrate; glutathione disulfide; glutathione; glycerol; L-glycine; glycolaldehyde; glyoxylate; guanine; guanosine; hexadecanal; hypoxanthine; indol-3-ylacetaldehyde; inosine; isoamyl acetate; isoamylol; isobutanol; isobutyl acetate; isobutyraldehyde; L-alanine; L-arabinitol; L-arabinose; L-arginine; L-asparagine; L-aspartate; L-cysteine; L-glucitol; L-glutamate; L-glutamine; L-histidine; L-homoserine; L-isoleucine; L-leucine; L-lysine; L-methionine; L-phenylalanine; L-proline; L-serine; L-sorbose; L-threonine; L-tryptophan; L-tyrosine; L-valine; lanosterol; laurate; maltose; myo-inositol; N,N'-diformyldityrosine; nicotinate; NMN; octanoate; ornithine; oxaloacetate; palmitate; palmitoleate; pectin; phenethyl acetate; phenylacetaldehyde; putrescine; pyridoxine; pyruvate; riboflavin; S-adenosyl-L-methionine; S-methyl-L-methionine; sn-glycero-3-phosphocholine; spermidine; spermine; stearate; succinate; sucrose; sulphite; taurine; TDP; thiamine; TMP; thymidine; tryptophol; uracil; urea; uridine; xanthosine; xylitol; zymosterol.
Boundary reactions, extracellular, closed by default: 14-demethyllanosterol; ergosta-5,7,22,24(28)-tetraen-3beta-ol; butyrate; hexanoate; oleate; myristate; raffinose; melibiose; cysteamine; methanol; Ala-Gly; 3-oxalomalate(3-); 6-O-alpha-D-glucopyranosyl-D-fructofuranose; 5-dehydro-D-gluconate; D-tagatose; turanose; D-glucose 6-phosphate; alpha-maltotriose; D-glucose 1-phosphate; methyl alpha-D-glucopyranoside; D-Glucosamine; glycerone; Ala-Gln; Ala-Leu; Gly-Gln; Ala-His; Gly-Asn; Ala-Glu; Gly-Met; Ala-Asp; Gly-Glu; Ala-Thr; Met-Ala; L-citrulline; 2-aminobutanoate; choline phosphate; glycerol 1-phosphate; 2-phospho-D-glyceric acid; GMP; 3-phospho-serine; O-phosphonatooxy-D-serine(2-); diphosphate; triphosphate; phosphoenolpyruvate; N(omega)-phospho-L-arginine; carbamoyl phosphate; O-phosphoethanolamine; cysteamine S-phosphate; guanosine 2'-monophosphate; glycerol 2-phosphate(2-); 3'-GMP; 2-phosphoglycolate; 6-phospho-D-gluconate; D-mannose 6-phosphate; 2',3'-cyclic GMP; O(4)-phospho-L-tyrosine; O-phospho-L-threonine; 3-phosphonato-D-glycerate(3-); adenosine 2'-phosphate; 3'-AMP; 2',3'-cyclic AMP; D-mannose 1-phosphate; AMP; N(alpha)-acetyl-L-methionine; L-Methionine S-oxide; 3-sulfino-L-alanine; N-acetyl-L-cysteine; L-cysteate; 2-hydroxyethane-1-sulfonate; acetoacetate; N-acetyl-L-glutamate; UMP; CMP; thymidine 5'-monophosphate; thymidine 3'-monophosphate; cytidine 2'-phosphate; uridine 2'-phosphate; 3'-UMP; 2',3'-cyclic CMP; 2',3'-cyclic UMP.
Boundary reactions, cytoplasm, leaves the system: biomass.
Boundary reactions, cytoplasm, closed by default: lipid backbone; lipid chain; biomass; lipid backbone; lipid chain; cofactor.
Boundary reactions, cytoplasm, enters the system: cofactor.
Boundary reactions, extracellular, enters the system: ammonium; D-glucose; H+; iron(2+); oxygen; phosphate; potassium; sodium; sulphate; H2O; chloride; Cu2(+); Mn(2+); Zn(2+); Mg(2+); Ca(2+).